One subsystem of 4A10 (sirno/niche_expansion_data), a genome-scale metabolic model of an organism or community that the file does not name: 122 reactions and 13 genes.
The model file names no subsystems; reactions are grouped by the subsystem or pathway that their identifiers have in BiGG, VMH, KEGG or MetaCyc, so a group may be only a fragment of its pathway.

- Dodecanoyl-ACP (n-C12:0ACP) + H+ + Phosphate -> Acyl carrier protein + Dodecanoly-phosphate (n-C12:0) in the cytosol. Acyl-(acyl carrier protein):phosphate acyltransferase (C12:0), encoded by SEED_fig_1060_7_peg_2499 or SEED_fig_1060_7_peg_3710 or (SEED_fig_1060_7_peg_2499 and SEED_fig_1060_7_peg_3710).
- Dodecanoly-phosphate (n-C12:0) + Glycerol 3-phosphate -> 1-dodecanoyl-sn-glycerol 3-phosphate + H+ + Phosphate in the cytosol. Acyl-phosphate:glycerol-3-phosphate acyltransferase (C12:0), encoded by SEED_fig_1060_7_peg_2606.
- 1-dodecanoyl-sn-glycerol 3-phosphate + Dodecanoyl-ACP (n-C12:0ACP) -> Acyl carrier protein + 1,2-didodecanoyl-sn-glycerol 3-phosphate in the cytosol. 1-tetradecanoyl-sn-glycerol 3-phosphate O-acyltransferase (n-C12:0) (EC 2.3.1.51), no gene assigned.
- CTP + H+ + 1,2-didodecanoyl-sn-glycerol 3-phosphate -> CDP-1,2-didodecanoylglycerol + Diphosphate in the cytosol. CDP-diacylglycerol synthetase (n-C12:0) (EC 2.7.7.41), encoded by SEED_fig_1060_7_peg_2838.
- CDP-1,2-didodecanoylglycerol + Glycerol 3-phosphate -> CMP + H+ + Phosphatidylglycerophosphate (didodecanoyl, n-C12:0) in the cytosol. Phosphatidylglycerol synthase (n-C12:0) (EC 2.7.8.5), encoded by SEED_fig_1060_7_peg_2618.
- H2O + Phosphatidylglycerophosphate (didodecanoyl, n-C12:0) -> Phosphatidylglycerol (didodecanoyl, n-C12:0) + Phosphate in the cytosol. Phosphatidylglycerol phosphate phosphatase (n-C14:0) (EC 3.1.3.27), encoded by SEED_fig_1060_7_peg_2997.
- CDP-1,2-didodecanoylglycerol + L-Serine -> CMP + H+ + Phosphatidylserine (didodecanoyl, n-C12:0) in the cytosol. Phosphatidylserine syntase (n-C12:0) (EC 2.7.8.8), encoded by SEED_fig_1060_7_peg_3454.
- H+ + Phosphatidylserine (didodecanoyl, n-C12:0) -> CO2 + Phosphatidylethanolamine (didodecanoyl, n-C12:0) in the cytosol. Phosphatidylserine decarboxylase (n-C12:0) (EC 4.1.1.65), no gene assigned.
- H+ + Myristoyl-ACP (n-C14:0ACP) + Phosphate -> Acyl carrier protein + Tetradecanoyl-phosphate (n-C14:0) in the cytosol. Acyl-(acyl carrier protein):phosphate acyltransferase (C14:0), encoded by SEED_fig_1060_7_peg_2499 or SEED_fig_1060_7_peg_3710 or (SEED_fig_1060_7_peg_2499 and SEED_fig_1060_7_peg_3710).
- Glycerol 3-phosphate + Tetradecanoyl-phosphate (n-C14:0) -> 1-tetradecanoyl-sn-glycerol 3-phosphate + H+ + Phosphate in the cytosol. Acyl-phosphate:glycerol-3-phosphate acyltransferase (C14:0), encoded by SEED_fig_1060_7_peg_2606.
- 1-tetradecanoyl-sn-glycerol 3-phosphate + Myristoyl-ACP (n-C14:0ACP) -> Acyl carrier protein + 1,2-ditetradecanoyl-sn-glycerol 3-phosphate in the cytosol. 1-tetradecanoyl-sn-glycerol 3-phosphate O-acyltransferase (n-C14:0) (EC 2.3.1.51), no gene assigned.
- CTP + H+ + 1,2-ditetradecanoyl-sn-glycerol 3-phosphate -> CDP-1,2-ditetradecanoylglycerol + Diphosphate in the cytosol. CDP-diacylglycerol synthetase (n-C14:0) (EC 2.7.7.41), encoded by SEED_fig_1060_7_peg_2838.
- CDP-1,2-ditetradecanoylglycerol + Glycerol 3-phosphate -> CMP + H+ + Phosphatidylglycerophosphate (ditetradecanoyl, n-C14:0) in the cytosol. Phosphatidylglycerol synthase (n-C14:0), encoded by SEED_fig_1060_7_peg_2618.
- CDP-1,2-ditetradecanoylglycerol + L-Serine -> CMP + H+ + Phosphatidylserine (ditetradecanoyl, n-C14:0) in the cytosol. Phosphatidylserine syntase (n-C14:0), encoded by SEED_fig_1060_7_peg_3454.
- H+ + Phosphatidylserine (ditetradecanoyl, n-C14:0) -> CO2 + Phosphatidylethanolamine (ditetradecanoyl, n-C14:0) in the cytosol. Phosphatidylserine decarboxylase (n-C14:0), no gene assigned.
- H+ + Phosphate + Cis-tetradec-7-enoyl-[acyl-carrier protein] (n-C14:1) -> Acyl carrier protein + Tetradecanoyl-phosphate (n-C14:1) in the cytosol. Acyl-(acyl carrier protein):phosphate acyltransferase (C14:1), encoded by SEED_fig_1060_7_peg_2499 or SEED_fig_1060_7_peg_3710 or (SEED_fig_1060_7_peg_2499 and SEED_fig_1060_7_peg_3710).
- Glycerol 3-phosphate + Tetradecanoyl-phosphate (n-C14:1) -> 1-tetradec-7-enoyl-sn-glycerol 3-phosphate + H+ + Phosphate in the cytosol. Acyl-phosphate:glycerol-3-phosphate acyltransferase (C14:1), encoded by SEED_fig_1060_7_peg_2606.
- 1-tetradec-7-enoyl-sn-glycerol 3-phosphate + Cis-tetradec-7-enoyl-[acyl-carrier protein] (n-C14:1) -> Acyl carrier protein + 1,2-ditetradec-7-enoyl-sn-glycerol 3-phosphate in the cytosol. 1-tetradec-7-enoyl-sn-glycerol 3-phosphate O-acyltransferase (n-C14:1) (EC 2.3.1.51), no gene assigned.
- CTP + H+ + 1,2-ditetradec-7-enoyl-sn-glycerol 3-phosphate -> CDP-1,2-ditetradec-7-enoylglycerol + Diphosphate in the cytosol. CDP-diacylglycerol synthetase (n-C14:1) (EC 2.7.7.41), encoded by SEED_fig_1060_7_peg_2838.
- CDP-1,2-ditetradec-7-enoylglycerol + Glycerol 3-phosphate -> CMP + H+ + Phosphatidylglycerophosphate (ditetradec-7-enoyl, n-C14:1) in the cytosol. Phosphatidylglycerol synthase (n-C14:1), encoded by SEED_fig_1060_7_peg_2618.
- CDP-1,2-ditetradec-7-enoylglycerol + L-Serine -> CMP + H+ + Phosphatidylserine (ditetradec-7-enoyl, n-C14:1) in the cytosol. Phosphatidylserine syntase (n-C14:1), encoded by SEED_fig_1060_7_peg_3454.
- H+ + Phosphatidylserine (ditetradec-7-enoyl, n-C14:1) -> CO2 + Phosphatidylethanolamine (ditetradec-7-enoyl, n-C14:1) in the cytosol. Phosphatidylserine decarboxylase (n-C14:1), no gene assigned.
- H+ + Palmitoyl-ACP (n-C16:0ACP) + Phosphate -> Acyl carrier protein + Hexadecanoyl-phosphate (n-C16:0) in the cytosol. Acyl-(acyl carrier protein):phosphate acyltransferase (C16:0), encoded by SEED_fig_1060_7_peg_2499 or SEED_fig_1060_7_peg_3710 or (SEED_fig_1060_7_peg_2499 and SEED_fig_1060_7_peg_3710).
- Glycerol 3-phosphate + Hexadecanoyl-phosphate (n-C16:0) -> 1-hexadecanoyl-sn-glycerol 3-phosphate + H+ + Phosphate in the cytosol. Acyl-phosphate:glycerol-3-phosphate acyltransferase (C16:0), encoded by SEED_fig_1060_7_peg_2606.
- 1-hexadecanoyl-sn-glycerol 3-phosphate + Palmitoyl-ACP (n-C16:0ACP) -> Acyl carrier protein + 1,2-dihexadecanoyl-sn-glycerol 3-phosphate in the cytosol. 1-hexadecanoyl-sn-glycerol 3-phosphate O-acyltransferase (n-C16:0) (EC 2.3.1.51), no gene assigned.
- CTP + H+ + 1,2-dihexadecanoyl-sn-glycerol 3-phosphate -> CDP-1,2-dihexadecanoylglycerol + Diphosphate in the cytosol. CDP-diacylglycerol synthetase (n-C16:0) (EC 2.7.7.41), encoded by SEED_fig_1060_7_peg_2838.
- CDP-1,2-dihexadecanoylglycerol + Glycerol 3-phosphate -> CMP + H+ + Phosphatidylglycerophosphate (dihexadecanoyl, n-C16:0) in the cytosol. Phosphatidylglycerol synthase (n-C16:0) (EC 2.7.8.5), encoded by SEED_fig_1060_7_peg_2618.
- H2O + Phosphatidylglycerophosphate (dihexadecanoyl, n-C16:0) -> Phosphatidylglycerol (dihexadecanoyl, n-C16:0) + Phosphate in the cytosol. Phosphatidylglycerol phosphate phosphatase (n-C16:0) (EC 3.1.3.27), encoded by SEED_fig_1060_7_peg_2997.
- CDP-1,2-dihexadecanoylglycerol + L-Serine -> CMP + H+ + Phosphatidylserine (dihexadecanoyl, n-C16:0) in the cytosol. Phosphatidylserine syntase (n-C16:0) (EC 2.7.8.8), encoded by SEED_fig_1060_7_peg_3454.
- H+ + Phosphatidylserine (dihexadecanoyl, n-C16:0) -> CO2 + Phosphatidylethanolamine (dihexadecanoyl, n-C16:0) in the cytosol. Phosphatidylserine decarboxylase (n-C16:0) (EC 4.1.1.65), encoded by SEED_fig_1060_7_peg_3455.
- H+ + Cis-hexadec-9-enoyl-[acyl-carrier protein] (n-C16:1) + Phosphate -> Acyl carrier protein + Hexadecanoyl-phosphate (n-C16:1) in the cytosol. Acyl-(acyl carrier protein):phosphate acyltransferase (C16:1), encoded by SEED_fig_1060_7_peg_2499 or SEED_fig_1060_7_peg_3710 or (SEED_fig_1060_7_peg_2499 and SEED_fig_1060_7_peg_3710).
- Glycerol 3-phosphate + Hexadecanoyl-phosphate (n-C16:1) -> 1-hexadec-9-enoyl-sn-glycerol 3-phosphate + H+ + Phosphate in the cytosol. Acyl-phosphate:glycerol-3-phosphate acyltransferase (C16:1), encoded by SEED_fig_1060_7_peg_2606.
- 1-hexadec-9-enoyl-sn-glycerol 3-phosphate + Cis-hexadec-9-enoyl-[acyl-carrier protein] (n-C16:1) -> Acyl carrier protein + 1,2-dihexadec-9-enoyl-sn-glycerol 3-phosphate in the cytosol. 1-hexadec-7-enoyl-sn-glycerol 3-phosphate O-acyltransferase (n-C16:1) (EC 2.3.1.51), no gene assigned.
- CTP + H+ + 1,2-dihexadec-9-enoyl-sn-glycerol 3-phosphate -> CDP-1,2-dihexadec-9-enoylglycerol + Diphosphate in the cytosol. CDP-diacylglycerol synthetase (n-C16:1) (EC 2.7.7.41), encoded by SEED_fig_1060_7_peg_2838.
- CDP-1,2-dihexadec-9-enoylglycerol + Glycerol 3-phosphate -> CMP + H+ + Phosphatidylglycerophosphate (dihexadec-9-enoyl, n-C16:1) in the cytosol. Phosphatidylglycerol synthase (n-C16:1) (EC 2.7.8.5), encoded by SEED_fig_1060_7_peg_2618.
- H2O + Phosphatidylglycerophosphate (dihexadec-9-enoyl, n-C16:1) -> Phosphatidylglycerol (dihexadec-9-enoyl, n-C16:1) + Phosphate in the cytosol. Phosphatidylglycerol phosphate phosphatase (n-C16:1) (EC 3.1.3.27), encoded by SEED_fig_1060_7_peg_2997.
- CDP-1,2-dihexadec-9-enoylglycerol + L-Serine -> CMP + H+ + Phosphatidylserine (dihexadec-9-enoyl, n-C16:1) in the cytosol. Phosphatidylserine syntase (n-C16:1) (EC 2.7.8.8), encoded by SEED_fig_1060_7_peg_3454.
- H+ + Phosphatidylserine (dihexadec-9-enoyl, n-C16:1) -> CO2 + Phosphatidylethanolamine (dihexadec-9enoyl, n-C16:1) in the cytosol. Phosphatidylserine decarboxylase (n-C16:1) (EC 4.1.1.65), no gene assigned.
- H+ + Octadecanoyl-ACP (n-C18:0ACP) + Phosphate -> Acyl carrier protein + Octadecanoyl-phosphate (n-C18:0) in the cytosol. Acyl-(acyl carrier protein):phosphate acyltransferase (C18:0), encoded by SEED_fig_1060_7_peg_2499 or SEED_fig_1060_7_peg_3710 or (SEED_fig_1060_7_peg_2499 and SEED_fig_1060_7_peg_3710).
- Glycerol 3-phosphate + Octadecanoyl-phosphate (n-C18:0) -> 1-octadecanoyl-sn-glycerol 3-phosphate + H+ + Phosphate in the cytosol. Acyl-phosphate:glycerol-3-phosphate acyltransferase (C18:0), encoded by SEED_fig_1060_7_peg_2606.
- 1-octadecanoyl-sn-glycerol 3-phosphate + Octadecanoyl-ACP (n-C18:0ACP) -> Acyl carrier protein + 1,2-dioctadecanoyl-sn-glycerol 3-phosphate in the cytosol. 1-octadecanoyl-sn-glycerol 3-phosphate O-acyltransferase (n-C18:0) (EC 2.3.1.51), no gene assigned.
- CTP + H+ + 1,2-dioctadecanoyl-sn-glycerol 3-phosphate -> CDP-1,2-dioctadecanoylglycerol + Diphosphate in the cytosol. CDP-diacylglycerol synthetase (n-C18:0) (EC 2.7.7.41), encoded by SEED_fig_1060_7_peg_2838.
- CDP-1,2-dioctadecanoylglycerol + Glycerol 3-phosphate -> CMP + H+ + Phosphatidylglycerophosphate (dioctadecanoyl, n-C18:0) in the cytosol. Phosphatidylglycerol synthase (n-C18:0) (EC 2.7.8.5), encoded by SEED_fig_1060_7_peg_2618.
- H2O + Phosphatidylglycerophosphate (dioctadecanoyl, n-C18:0) -> Phosphatidylglycerol (dioctadecanoyl, n-C18:0) + Phosphate in the cytosol. Phosphatidylglycerol phosphate phosphatase (n-C18:0) (EC 3.1.3.27), encoded by SEED_fig_1060_7_peg_2997.
- CDP-1,2-dioctadecanoylglycerol + L-Serine -> CMP + H+ + Phosphatidylserine (dioctadecanoyl, n-C18:0) in the cytosol. Phosphatidylserine syntase (n-C18:0) (EC 2.7.8.8), encoded by SEED_fig_1060_7_peg_3454.
- H+ + Phosphatidylserine (dioctadecanoyl, n-C18:0) -> CO2 + Phosphatidylethanolamine (dioctadecanoyl, n-C18:0) in the cytosol. Phosphatidylserine decarboxylase (n-C18:0) (EC 4.1.1.65), encoded by SEED_fig_1060_7_peg_3455.
- H+ + Cis-octadec-11-enoyl-[acyl-carrier protein] (n-C18:1) + Phosphate -> Acyl carrier protein + Octadecanoyl-phosphate (n-C18:1) in the cytosol. Acyl-(acyl carrier protein):phosphate acyltransferase (C18:1), encoded by SEED_fig_1060_7_peg_2499 or SEED_fig_1060_7_peg_3710 or (SEED_fig_1060_7_peg_2499 and SEED_fig_1060_7_peg_3710).
- Glycerol 3-phosphate + Octadecanoyl-phosphate (n-C18:1) -> 1-octadec-11-enoyl-sn-glycerol 3-phosphate + H+ + Phosphate in the cytosol. Acyl-phosphate:glycerol-3-phosphate acyltransferase (C18:1), encoded by SEED_fig_1060_7_peg_2606.
- 1-octadec-11-enoyl-sn-glycerol 3-phosphate + Cis-octadec-11-enoyl-[acyl-carrier protein] (n-C18:1) -> Acyl carrier protein + 1,2-dioctadec-11-enoyl-sn-glycerol 3-phosphate in the cytosol. 1-octadec-7-enoyl-sn-glycerol 3-phosphate O-acyltransferase (n-C18:1) (EC 2.3.1.51), no gene assigned.
- CTP + H+ + 1,2-dioctadec-11-enoyl-sn-glycerol 3-phosphate -> CDP-1,2-dioctadec-11-enoylglycerol + Diphosphate in the cytosol. CDP-diacylglycerol synthetase (n-C18:1) (EC 2.7.7.41), encoded by SEED_fig_1060_7_peg_2838.
- CDP-1,2-dioctadec-11-enoylglycerol + Glycerol 3-phosphate -> CMP + H+ + Phosphatidylglycerophosphate (dioctadec-11-enoyl, n-C18:1) in the cytosol. Phosphatidylglycerol synthase (n-C18:1) (EC 2.7.8.5), encoded by SEED_fig_1060_7_peg_2618.
- H2O + Phosphatidylglycerophosphate (dioctadec-11-enoyl, n-C18:1) -> Phosphatidylglycerol (dioctadec-11-enoyl, n-C18:1) + Phosphate in the cytosol. Phosphatidylglycerol phosphate phosphatase (n-C18:1) (EC 3.1.3.27), encoded by SEED_fig_1060_7_peg_2997.
- CDP-1,2-dioctadec-11-enoylglycerol + L-Serine -> CMP + H+ + Phosphatidylserine (dioctadec-11-enoyl, n-C18:1) in the cytosol. Phosphatidylserine syntase (n-C18:1) (EC 2.7.8.8), encoded by SEED_fig_1060_7_peg_3454.
- H+ + Phosphatidylserine (dioctadec-11-enoyl, n-C18:1) -> CO2 + Phosphatidylethanolamine (dioctadec-11-enoyl, n-C18:1) in the cytosol. Phosphatidylserine decarboxylase (n-C18:1) (EC 4.1.1.65), no gene assigned.
- Acetol + H+ + Nicotinamide adenine dinucleotide - reduced -> (R)-Propane-1,2-diol + Nicotinamide adenine dinucleotide in the cytosol. Aldose reductase (acetol), no gene assigned.
- 1,2-Diacyl-sn-glycerol (didodecanoyl, n-C12:0) + ATP -> ADP + H+ + 1,2-didodecanoyl-sn-glycerol 3-phosphate in the cytosol. Diacylglycerol kinase (n-C12:0), no gene assigned.
- 1,2-Diacyl-sn-glycerol (ditetradecanoyl, n-C14:0) + ATP -> ADP + H+ + 1,2-ditetradecanoyl-sn-glycerol 3-phosphate in the cytosol. Diacylglycerol kinase (n-C14:0), no gene assigned.
- 1,2-Diacyl-sn-glycerol (ditetradec-7-enoyl, n-C14:1) + ATP -> ADP + H+ + 1,2-ditetradec-7-enoyl-sn-glycerol 3-phosphate in the cytosol. Diacylglycerol kinase (n-C14:1), no gene assigned.
- 1,2-Diacyl-sn-glycerol (dihexadec-9-enoyl, n-C16:1) + ATP -> ADP + H+ + 1,2-dihexadec-9-enoyl-sn-glycerol 3-phosphate in the cytosol. Diacylglycerol kinase (n-C16:1), no gene assigned.
- 1,2-Diacyl-sn-glycerol (dioctadec-11-enoyl, n-C18:1) + ATP -> ADP + H+ + 1,2-dioctadec-11-enoyl-sn-glycerol 3-phosphate in the cytosol. Diacylglycerol kinase (n-C18:1), no gene assigned.
- Sn-Glycero-3-phosphocholine + H2O -> Choline + Glycerol 3-phosphate + H+ in the cytosol. Glycerophosphodiester phosphodiesterase (Glycerophosphocholine) (EC 3.1.4.46), encoded by SEED_fig_1060_7_peg_1837.
- Dodecanoyl-ACP (n-C12:0ACP) + Glycerol 3-phosphate -> 1-dodecanoyl-sn-glycerol 3-phosphate + Acyl carrier protein in the cytosol. Glycerol-3-phosphate acyltransferase (C12:0) (EC 2.3.1.15), encoded by SEED_fig_1060_7_peg_3710.
- Glycerol 3-phosphate + Myristoyl-ACP (n-C14:0ACP) -> 1-tetradecanoyl-sn-glycerol 3-phosphate + Acyl carrier protein in the cytosol. Glycerol-3-phosphate acyltransferase (C14:0) (EC 2.3.1.15), encoded by SEED_fig_1060_7_peg_3710.
- Glycerol 3-phosphate + Cis-tetradec-7-enoyl-[acyl-carrier protein] (n-C14:1) -> 1-tetradec-7-enoyl-sn-glycerol 3-phosphate + Acyl carrier protein in the cytosol. Glycerol-3-phosphate acyltransferase (C14:1) (EC 2.3.1.15), encoded by SEED_fig_1060_7_peg_3710.
- Glycerol 3-phosphate + Palmitoyl-ACP (n-C16:0ACP) -> 1-hexadecanoyl-sn-glycerol 3-phosphate + Acyl carrier protein in the cytosol. Glycerol-3-phosphate acyltransferase (C16:0) (EC 2.3.1.15), encoded by SEED_fig_1060_7_peg_3710.
- Glycerol 3-phosphate + Cis-hexadec-9-enoyl-[acyl-carrier protein] (n-C16:1) -> 1-hexadec-9-enoyl-sn-glycerol 3-phosphate + Acyl carrier protein in the cytosol. Glycerol-3-phosphate acyltransferase (C16:1) (EC 2.3.1.15), encoded by SEED_fig_1060_7_peg_3710.
- Glycerol 3-phosphate + Octadecanoyl-ACP (n-C18:0ACP) -> 1-octadecanoyl-sn-glycerol 3-phosphate + Acyl carrier protein in the cytosol. Glycerol-3-phosphate acyltransferase (C18:0) (EC 2.3.1.15), encoded by SEED_fig_1060_7_peg_3710.
- Glycerol 3-phosphate + Cis-octadec-11-enoyl-[acyl-carrier protein] (n-C18:1) -> 1-octadec-11-enoyl-sn-glycerol 3-phosphate + Acyl carrier protein in the cytosol. Glycerol-3-phosphate acyltransferase (C18:1) (EC 2.3.1.15), encoded by SEED_fig_1060_7_peg_3710.
- Glycerol 3-phosphate + Nicotinamide adenine dinucleotide <-> Dihydroxyacetone phosphate + H+ + Nicotinamide adenine dinucleotide - reduced in the cytosol. Glycerol-3-phosphate dehydrogenase (NAD) (EC 1.1.1.94), encoded by SEED_fig_1060_7_peg_1637 or SEED_fig_1060_7_peg_791.
- Glycerophosphoserine + H2O -> Glycerol 3-phosphate + H+ + L-Serine in the cytosol. Glycerophosphodiester phosphodiesterase (Glycerophosphoserine) (EC 3.1.4.46), encoded by SEED_fig_1060_7_peg_1837.
- Sn-Glycero-3-phospho-1-inositol + H2O -> Glycerol 3-phosphate + H+ + Myo-Inositol in the cytosol. Glycerophosphodiester phosphodiesterase (Glycerophosphoinositol) (EC 3.1.4.44), encoded by SEED_fig_1060_7_peg_1837.
- 2-hexadecanoyl-sn-glycerol 3-phosphate + H2O -> Glycerol 3-phosphate + 2 H+ + Hexadecanoate (n-C16:0) in the cytosol. Lysophospholipase L2 (2-acylglycerophosphotidate, n-C16:0) (EC 3.1.1.5), encoded by SEED_fig_1060_7_peg_811.
- 2-octadec-11-enoyl-sn-glycerol 3-phosphate + H2O -> Glycerol 3-phosphate + 2 H+ + Octadecenoate (n-C18:1) in the cytosol. Lysophospholipase L2 (2-acylglycerophosphotidate, n-C18:1), encoded by SEED_fig_1060_7_peg_811.
- 2-Acyl-sn-glycero-3-phosphoethanolamine (n-C12:0) + H2O -> Dodecanoate (n-C12:0) + Sn-Glycero-3-phosphoethanolamine + H+ in the cytosol. Lysophospholipase L2 (2-acylglycerophosphoethanolamine, n-C12:0), encoded by SEED_fig_1060_7_peg_811.
- Sn-Glycero-3-phosphoethanolamine + H2O -> Ethanolamine + Glycerol 3-phosphate + H+ in the cytosol. Glycerophosphodiester phosphodiesterase (Glycerophosphoethanolamine) (EC 3.1.4.46), encoded by SEED_fig_1060_7_peg_128 or SEED_fig_1060_7_peg_1837.
- 2-Acyl-sn-glycero-3-phosphoethanolamine (n-C14:0) + H2O -> Sn-Glycero-3-phosphoethanolamine + H+ + Tetradecanoate (n-C14:0) in the cytosol. Lysophospholipase L2 (2-acylglycerophosphoethanolamine, n-C14:0), encoded by SEED_fig_1060_7_peg_811.
- 2-Acyl-sn-glycero-3-phosphoglycerol (n-C14:0) + ATP + Tetradecanoate (n-C14:0) -> AMP + Phosphatidylglycerol (ditetradecanoyl, n-C14:0) + Diphosphate in the cytosol. 2-acyl-glycerophospho-glycerol acyltransferase (n-C14:0), no gene assigned.
- 2-Acyl-sn-glycero-3-phosphoethanolamine (n-C14:1) + H2O -> Sn-Glycero-3-phosphoethanolamine + H+ + Tetradecenoate (n-C14:1) in the cytosol. Lysophospholipase L2 (2-acylglycerophosphoethanolamine, n-C14:1), encoded by SEED_fig_1060_7_peg_811.
- 2-Acyl-sn-glycero-3-phosphoglycerol (n-C14:1) + ATP + Tetradecenoate (n-C14:1) -> AMP + Phosphatidylglycerol (ditetradec-7-enoyl, n-C14:1) + Diphosphate in the cytosol. 2-acyl-glycerophospho-glycerol acyltransferase (n-C14:1), no gene assigned.
- 2-Acyl-sn-glycero-3-phosphoethanolamine (n-C16:0) + H2O -> Sn-Glycero-3-phosphoethanolamine + H+ + Hexadecanoate (n-C16:0) in the cytosol. Lysophospholipase L2 (2-acylglycerophosphoethanolamine, n-C16:0) (EC 3.1.1.5), encoded by SEED_fig_1060_7_peg_811.
- 2-Acyl-sn-glycero-3-phosphoethanolamine (n-C16:1) + H2O -> Sn-Glycero-3-phosphoethanolamine + H+ + Hexadecenoate (n-C16:1) in the cytosol. Lysophospholipase L2 (2-acylglycerophosphoethanolamine, n-C16:1), encoded by SEED_fig_1060_7_peg_811.
- 2-Acyl-sn-glycero-3-phosphoethanolamine (n-C18:0) + H2O -> Sn-Glycero-3-phosphoethanolamine + H+ + Octadecanoate (n-C18:0) in the cytosol. Lysophospholipase L2 (2-acylglycerophosphoethanolamine, n-C18:0) (EC 3.1.1.5), encoded by SEED_fig_1060_7_peg_811.
- 2-Acyl-sn-glycero-3-phosphoethanolamine (n-C18:1) + H2O -> Sn-Glycero-3-phosphoethanolamine + H+ + Octadecenoate (n-C18:1) in the cytosol. Lysophospholipase L2 (2-acylglycerophosphoethanolamine, n-C18:1), encoded by SEED_fig_1060_7_peg_811.
- 2-Acyl-sn-glycero-3-phosphoglycerol (n-C12:0) + H2O -> Dodecanoate (n-C12:0) + Glycerophosphoglycerol + H+ in the cytosol. Lysophospholipase L2 (2-acylglycerophosphoglycerol, n-C12:0), encoded by SEED_fig_1060_7_peg_811.
- Glycerophosphoglycerol + H2O -> Glycerol + Glycerol 3-phosphate + H+ in the cytosol. Glycerophosphodiester phosphodiesterase (Glycerophosphoglycerol) (EC 3.1.4.46), encoded by SEED_fig_1060_7_peg_1837.
- 2-Acyl-sn-glycero-3-phosphoglycerol (n-C14:0) + H2O -> Glycerophosphoglycerol + H+ + Tetradecanoate (n-C14:0) in the cytosol. Lysophospholipase L2 (2-acylglycerophosphoglycerol, n-C14:0), encoded by SEED_fig_1060_7_peg_811.
- 2-Acyl-sn-glycero-3-phosphoglycerol (n-C14:1) + H2O -> Glycerophosphoglycerol + H+ + Tetradecenoate (n-C14:1) in the cytosol. Lysophospholipase L2 (2-acylglycerophosphoglycerol, n-C14:1), encoded by SEED_fig_1060_7_peg_811.
- 2-Acyl-sn-glycero-3-phosphoglycerol (n-C16:0) + H2O -> Glycerophosphoglycerol + H+ + Hexadecanoate (n-C16:0) in the cytosol. Lysophospholipase L2 (2-acylglycerophosphoglycerol, n-C16:0), encoded by SEED_fig_1060_7_peg_811.
- 2-Acyl-sn-glycero-3-phosphoglycerol (n-C16:1) + H2O -> Glycerophosphoglycerol + H+ + Hexadecenoate (n-C16:1) in the cytosol. Lysophospholipase L2 (2-acylglycerophosphoglycerol, n-C16:1), encoded by SEED_fig_1060_7_peg_811.
- 2-Acyl-sn-glycero-3-phosphoglycerol (n-C18:0) + H2O -> Glycerophosphoglycerol + H+ + Octadecanoate (n-C18:0) in the cytosol. Lysophospholipase L2 (2-acylglycerophosphoglycerol, n-C18:0), encoded by SEED_fig_1060_7_peg_811.
- 2-Acyl-sn-glycero-3-phosphoglycerol (n-C18:1) + H2O -> Glycerophosphoglycerol + H+ + Octadecenoate (n-C18:1) in the cytosol. Lysophospholipase L2 (2-acylglycerophosphoglycerol, n-C18:1), encoded by SEED_fig_1060_7_peg_811.
- H2O + 1,2-didodecanoyl-sn-glycerol 3-phosphate -> 1,2-Diacyl-sn-glycerol (didodecanoyl, n-C12:0) + Phosphate in the periplasm. Phosphatidate phosphatase (periplasmic, n-C12:0), no gene assigned.
- H2O + 1,2-ditetradecanoyl-sn-glycerol 3-phosphate -> 1,2-Diacyl-sn-glycerol (ditetradecanoyl, n-C14:0) + Phosphate in the periplasm. Phosphatidate phosphatase (periplasmic, n-C14:0), no gene assigned.
- H2O + 1,2-ditetradec-7-enoyl-sn-glycerol 3-phosphate -> 1,2-Diacyl-sn-glycerol (ditetradec-7-enoyl, n-C14:1) + Phosphate in the periplasm. Phosphatidate phosphatase (periplasmic, n-C14:1), no gene assigned.
- H2O + 1,2-dihexadec-9-enoyl-sn-glycerol 3-phosphate -> 1,2-Diacyl-sn-glycerol (dihexadec-9-enoyl, n-C16:1) + Phosphate in the periplasm. Phosphatidate phosphatase (periplasmic, n-C16:1), no gene assigned.
- H2O + Phosphatidylglycerophosphate (didodecanoyl, n-C12:0) -> Phosphatidylglycerol (didodecanoyl, n-C12:0) + Phosphate in the periplasm. Phosphatidylglycerol phosphate phosphatase (periplasm, n-C14:0) (EC 3.1.3.27), encoded by SEED_fig_1060_7_peg_2997.
- H2O + Phosphatidylglycerol (didodecanoyl, n-C12:0) -> 2-Acyl-sn-glycero-3-phosphoglycerol (n-C12:0) + Dodecanoate (n-C12:0) + H+ in the periplasm. Phospholipase A1 (phosphatidylglycerol, n-C12:0) (periplasm), no gene assigned.
- H2O + Phosphatidylglycerophosphate (ditetradecanoyl, n-C14:0) -> Phosphatidylglycerol (ditetradecanoyl, n-C14:0) + Phosphate in the periplasm. Phosphatidylglycerol phosphate phosphatase (periplasm, n-C14:0), no gene assigned.
- H2O + Phosphatidylglycerol (ditetradecanoyl, n-C14:0) -> 2-Acyl-sn-glycero-3-phosphoglycerol (n-C14:0) + H+ + Tetradecanoate (n-C14:0) in the periplasm. Phospholipase A1 (phosphatidylglycerol, n-C14:0) (periplasm), no gene assigned.
- H2O + Phosphatidylglycerophosphate (ditetradec-7-enoyl, n-C14:1) -> Phosphatidylglycerol (ditetradec-7-enoyl, n-C14:1) + Phosphate in the periplasm. Phosphatidylglycerol phosphate phosphatase (periplasm, n-C14:1), no gene assigned.
- H2O + Phosphatidylglycerol (ditetradec-7-enoyl, n-C14:1) -> 2-Acyl-sn-glycero-3-phosphoglycerol (n-C14:1) + H+ + Tetradecenoate (n-C14:1) in the periplasm. Phospholipase A1 (phosphatidylglycerol, n-C14:1) (periplasm), no gene assigned.
- H2O + Phosphatidylglycerophosphate (dihexadecanoyl, n-C16:0) -> Phosphatidylglycerol (dihexadecanoyl, n-C16:0) + Phosphate in the periplasm. Phosphatidylglycerol phosphate phosphatase (periplasm, n-C16:0) (EC 3.1.3.27), encoded by SEED_fig_1060_7_peg_2997.
- H2O + Phosphatidylglycerol (dihexadecanoyl, n-C16:0) -> 2-Acyl-sn-glycero-3-phosphoglycerol (n-C16:0) + H+ + Hexadecanoate (n-C16:0) in the periplasm. Phospholipase A1 (phosphatidylglycerol, n-C16:0) (periplasm), no gene assigned.
- H2O + Phosphatidylglycerophosphate (dihexadec-9-enoyl, n-C16:1) -> Phosphatidylglycerol (dihexadec-9-enoyl, n-C16:1) + Phosphate in the periplasm. Phosphatidylglycerol phosphate phosphatase (periplasm, n-C16:1) (EC 3.1.3.27), encoded by SEED_fig_1060_7_peg_2997.
- H2O + Phosphatidylglycerol (dihexadec-9-enoyl, n-C16:1) -> 2-Acyl-sn-glycero-3-phosphoglycerol (n-C16:1) + H+ + Hexadecenoate (n-C16:1) in the periplasm. Phospholipase A1 (phosphatidylglycerol, n-C16:1) (periplasm), no gene assigned.
- H2O + Phosphatidylglycerophosphate (dioctadecanoyl, n-C18:0) -> Phosphatidylglycerol (dioctadecanoyl, n-C18:0) + Phosphate in the periplasm. Phosphatidylglycerol phosphate phosphatase (periplasm, n-C18:0) (EC 3.1.3.27), encoded by SEED_fig_1060_7_peg_2997.
- H2O + Phosphatidylglycerol (dioctadecanoyl, n-C18:0) -> 2-Acyl-sn-glycero-3-phosphoglycerol (n-C18:0) + H+ + Octadecanoate (n-C18:0) in the periplasm. Phospholipase A1 (phosphatidylglycerol, n-C18:0) (periplasm), no gene assigned.
- H2O + Phosphatidylglycerol (dioctadecanoyl, n-C18:0) -> 1-Acyl-sn-glycero-3-phosphoglycerol (n-C18:0) + H+ + Octadecanoate (n-C18:0) in the periplasm. Phospholipase A2 (phosphatidylglycerol, n-C18:0) (periplasm), no gene assigned.
- 1-Acyl-sn-glycero-3-phosphoglycerol (n-C18:0) + H2O -> Glycerophosphoglycerol + H+ + Octadecanoate (n-C18:0) in the periplasm. Lysophospholipase L1 (2-acylglycerophosphoglycerol, n-C18:0) (periplasm), no gene assigned.
- H2O + Phosphatidylglycerophosphate (dioctadec-11-enoyl, n-C18:1) -> Phosphatidylglycerol (dioctadec-11-enoyl, n-C18:1) + Phosphate in the periplasm. Phosphatidylglycerol phosphate phosphatase (periplasm, n-C18:1) (EC 3.1.3.27), encoded by SEED_fig_1060_7_peg_2997.
- H2O + Phosphatidylglycerol (dioctadec-11-enoyl, n-C18:1) -> 2-Acyl-sn-glycero-3-phosphoglycerol (n-C18:1) + H+ + Octadecenoate (n-C18:1) in the periplasm. Phospholipase A1 (phosphatidylglycerol, n-C18:1) (periplasm), no gene assigned.
- H2O + 1,2-dihexadecanoyl-sn-glycerol 3-phosphate -> 2-hexadecanoyl-sn-glycerol 3-phosphate + Hexadecanoate (n-C16:0) in the periplasm. Phospholipase A1 (phosphatidate, n-C16:0) (periplasm) (EC 3.1.1.32), no gene assigned.
- H2O + 1,2-dioctadec-11-enoyl-sn-glycerol 3-phosphate -> 2-octadec-11-enoyl-sn-glycerol 3-phosphate + Octadecenoate (n-C18:1) in the periplasm. Phospholipase A1 (phosphatidate, n-C18:1) (periplasm), no gene assigned.
- H2O + Phosphatidylethanolamine (didodecanoyl, n-C12:0) -> 2-Acyl-sn-glycero-3-phosphoethanolamine (n-C12:0) + Dodecanoate (n-C12:0) + H+ in the periplasm. Phospholipase A1 (phosphatidylethanolamine, n-C12:0) (periplasm), no gene assigned.
- H2O + Phosphatidylethanolamine (ditetradecanoyl, n-C14:0) -> 2-Acyl-sn-glycero-3-phosphoethanolamine (n-C14:0) + H+ + Tetradecanoate (n-C14:0) in the periplasm. Phospholipase A1 (phosphatidylethanolamine, n-C14:0) (periplasm), no gene assigned.
- H2O + Phosphatidylethanolamine (ditetradec-7-enoyl, n-C14:1) -> 2-Acyl-sn-glycero-3-phosphoethanolamine (n-C14:1) + H+ + Tetradecenoate (n-C14:1) in the periplasm. Phospholipase A1 (phosphatidylethanolamine, n-C14:1) (periplasm), no gene assigned.
- H2O + Phosphatidylethanolamine (dihexadecanoyl, n-C16:0) -> 2-Acyl-sn-glycero-3-phosphoethanolamine (n-C16:0) + H+ + Hexadecanoate (n-C16:0) in the periplasm. Phospholipase A1 (phosphatidylethanolamine, n-C16:0) (periplasm) (EC 3.1.1.32), no gene assigned.
- H2O + Phosphatidylethanolamine (dihexadec-9enoyl, n-C16:1) -> 2-Acyl-sn-glycero-3-phosphoethanolamine (n-C16:1) + H+ + Hexadecenoate (n-C16:1) in the periplasm. Phospholipase A1 (phosphatidylethanolamine, n-C16:1) (periplasm), no gene assigned.
- H2O + Phosphatidylethanolamine (dioctadecanoyl, n-C18:0) -> 2-Acyl-sn-glycero-3-phosphoethanolamine (n-C18:0) + H+ + Octadecanoate (n-C18:0) in the periplasm. Phospholipase A1 (phosphatidylethanolamine, n-C18:0) (periplasm) (EC 3.1.1.32), no gene assigned.
- H2O + Phosphatidylethanolamine (dioctadec-11-enoyl, n-C18:1) -> 2-Acyl-sn-glycero-3-phosphoethanolamine (n-C18:1) + H+ + Octadecenoate (n-C18:1) in the periplasm. Phospholipase A1 (phosphatidylethanolamine, n-C18:1) (periplasm), no gene assigned.
- H2O + 1,2-dioctadecanoyl-sn-glycerol 3-phosphate -> 1-octadecanoyl-sn-glycerol 3-phosphate + H+ + Octadecanoate (n-C18:0) in the periplasm. Phospholipase A2 (phosphatidate, n-C18:0) (periplasm) (EC 3.1.1.4), no gene assigned.
- 1-octadecanoyl-sn-glycerol 3-phosphate + H2O -> Glycerol 3-phosphate + H+ + Octadecanoate (n-C18:0) in the periplasm. Lysophospholipase L1 (2-acylglycerophosphotidate, n-C18:0) (periplasm) (EC 3.1.1.5), no gene assigned.

Subsystem: Glycerophospholipid metabolism